# Carbon fixation in photosynthetic organisms - Francisella tularensis subsp. tularensis TI0902
KEGG pathway ftt00710
Organism: Francisella tularensis subsp. tularensis TI0902 (Prokaryotes > Bacteria > other Gammaproteobacteria > Francisella)
Genes are placed on KEGG's reference pathway by orthology. The organism may not use every step.
Class: Metabolism > Energy metabolism

Reductive pentose phosphate cycle (Calvin cycle) (module M00165, partly present):
1. CO2 + D-Ribulose 1,5-bisphosphate => 3-Phospho-D-glycerate. Reaction R00024. No gene is listed for this step.
2. 3-Phospho-D-glycerate => 3-Phospho-D-glyceroyl phosphate. ATP + 3-Phospho-D-glycerate <=> ADP + 3-Phospho-D-glyceroyl phosphate (R01512, EC 2.7.2.3). Catalysed by phosphoglycerate kinase: pgk (FTV_1307).
3. 3-Phospho-D-glyceroyl phosphate => D-Glyceraldehyde 3-phosphate. D-Glyceraldehyde 3-phosphate + Orthophosphate + NAD+ <=> 3-Phospho-D-glyceroyl phosphate + NADH + H+ (R01061, EC 1.2.1.12). Catalysed by glyceraldehyde 3-phosphate dehydrogenase (phosphorylating): gapA (FTV_1308).
4. D-Glyceraldehyde 3-phosphate <=> Glycerone phosphate (R01015, EC 5.3.1.1). Catalysed by triosephosphate isomerase (TIM): tpiA (FTV_0076).
5. D-Glyceraldehyde 3-phosphate + Glycerone phosphate => D-Fructose 1,6-bisphosphate. D-Fructose 1,6-bisphosphate <=> Glycerone phosphate + D-Glyceraldehyde 3-phosphate (R01068, EC 4.1.2.13). Catalysed by fructose-bisphosphate aldolase, class II: fbaB (FTV_1305).
6. D-Fructose 1,6-bisphosphate => D-Fructose 6-phosphate. D-Fructose 1,6-bisphosphate + H2O <=> D-Fructose 6-phosphate + Orthophosphate (R00762, EC 3.1.3.11). Catalysed by fructose-1,6-bisphosphatase II: glpX (FTV_1552).
7. D-Fructose 6-phosphate + D-Glyceraldehyde 3-phosphate <=> D-Erythrose 4-phosphate + D-Xylulose 5-phosphate (R01067, EC 2.2.1.1). Catalysed by transketolase: tktA (FTV_1309).
8. D-Erythrose 4-phosphate + Glycerone phosphate => Sedoheptulose 1,7-bisphosphate. Sedoheptulose 1,7-bisphosphate <=> Glycerone phosphate + D-Erythrose 4-phosphate (R01829, EC 4.1.2.13). Catalysed by fructose-bisphosphate aldolase, class II: fbaB.
9. From the product of step 7: D-Erythrose 4-phosphate + D-Fructose 6-phosphate => Sedoheptulose 7-phosphate + D-Glyceraldehyde 3-phosphate. Sedoheptulose 7-phosphate + D-Glyceraldehyde 3-phosphate <=> D-Erythrose 4-phosphate + D-Fructose 6-phosphate (R08575, EC 2.2.1.2). Catalysed by transaldolase: talA (FTV_1045).
10. From the product of step 8: Sedoheptulose 1,7-bisphosphate => Sedoheptulose 7-phosphate. Reaction R01845. No gene is listed for this step.
11. Sedoheptulose 7-phosphate + D-Glyceraldehyde 3-phosphate <=> D-Ribose 5-phosphate + D-Xylulose 5-phosphate (R01641, EC 2.2.1.1). Catalysed by transketolase: tktA.
12. D-Ribose 5-phosphate <=> D-Ribulose 5-phosphate (R01056, EC 5.3.1.6). Catalysed by ribose 5-phosphate isomerase A: rpiA (FTV_1157).
13. From the product of step 11: D-Xylulose 5-phosphate => D-Ribulose 5-phosphate. D-Ribulose 5-phosphate <=> D-Xylulose 5-phosphate (R01529, EC 5.1.3.1). Catalysed by ribulose-phosphate 3-epimerase: rpe (FTV_0745).
14. D-Ribulose 5-phosphate => D-Ribulose 1,5-bisphosphate. Reaction R01523. No gene is listed for this step.

Further reactions:
Oxaloacetate => (S)-Malate. (S)-Malate + NAD+ <=> Oxaloacetate + NADH + H+ (R00342, EC 1.1.1.37). Catalysed by malate dehydrogenase: mdh (FTV_0498).
Pyruvate => Phosphoenolpyruvate. ATP + Pyruvate + Orthophosphate <=> AMP + Phosphoenolpyruvate + Diphosphate (R00206, EC 2.7.9.1). Catalysed by pyruvate, orthophosphate dikinase: ppdK (FTV_0233).
Oxaloacetate => Phosphoenolpyruvate. ATP + Oxaloacetate <=> ADP + Phosphoenolpyruvate + CO2 (R00341, EC 4.1.1.49). Catalysed by phosphoenolpyruvate carboxykinase (ATP): pckA (FTV_0416).
